A KEGG organism pathway
Organism: Arthrobacter sp. NyZ413 (Prokaryotes > Bacteria > Actinomycetota > Arthrobacter)
Projected from a reference pathway through KEGG orthologs, so not all of it need apply to this organism.

Reaction sequence 1
1) UDP => dUDP. dUDP + Thioredoxin disulfide + H2O <=> Thioredoxin + UDP (R02018, EC 1.17.4.1). Catalysed by ribonucleoside-diphosphate reductase alpha chain: nrdE (ABCW42_12320); ribonucleoside-diphosphate reductase beta chain: nrdF (ABCW42_12315).
2) dUDP <=> dUTP. ATP + dUDP <=> ADP + dUTP (R02331, EC 2.7.4.6). Catalysed by nucleoside-diphosphate kinase: ndk (ABCW42_12635).
3) dUTP => dUMP. dUTP + H2O <=> dUMP + Diphosphate (R02100, EC 3.6.1.23). Catalysed by dUTP diphosphatase: dut (ABCW42_08320).
4) dUMP => dTMP. dUMP + 5,10-Methylenetetrahydrofolate <=> Dihydrofolate + dTMP (R02101, EC 2.1.1.45). Catalysed by thymidylate synthase: ABCW42_15795.
5) dTMP => dTDP. ATP + dTMP <=> ADP + dTDP (R02094, EC 2.7.4.9). Catalysed by dTMP kinase: tmk (ABCW42_02950).
6) dTDP <=> dTTP. ATP + dTDP <=> ADP + dTTP (R02093, EC 2.7.4.6). Catalysed by nucleoside-diphosphate kinase: ndk.

Reaction sequence 2
1) UMP <=> UDP. ATP + UMP <=> ADP + UDP (R00158, EC 2.7.4.22). Catalysed by uridylate kinase: pyrH (ABCW42_06950).
2) UDP <=> UTP. ATP + UDP <=> ADP + UTP (R00156, EC 2.7.4.6). Catalysed by nucleoside-diphosphate kinase: ndk.
3) UTP => CTP. ATP + UTP + Ammonia <=> ADP + Orthophosphate + CTP (R00571, EC 6.3.4.2). Catalysed by CTP synthase: ABCW42_07630. Alternatively: ATP + UTP + L-Glutamine + H2O <=> ADP + Orthophosphate + CTP + L-Glutamate (R00573, EC 6.3.4.2). Catalysed by CTP synthase: ABCW42_07630.
4) CTP <=> CDP. ATP + CDP <=> ADP + CTP (R00570, EC 2.7.4.6). Catalysed by nucleoside-diphosphate kinase: ndk.

Reaction sequence 3
1) ADP => dADP. dADP + Thioredoxin disulfide + H2O <=> Thioredoxin + ADP (R02017, EC 1.17.4.1). Catalysed by ribonucleoside-diphosphate reductase alpha chain: nrdE; ribonucleoside-diphosphate reductase beta chain: nrdF.
2) dADP => dATP. ATP + dADP <=> ADP + dATP (R01137, EC 2.7.4.6). Catalysed by nucleoside-diphosphate kinase: ndk.
3) New starting compound: GDP => dGDP. dGDP + Thioredoxin disulfide + H2O <=> GDP + Thioredoxin (R02019, EC 1.17.4.1). Catalysed by ribonucleoside-diphosphate reductase alpha chain: nrdE; ribonucleoside-diphosphate reductase beta chain: nrdF.
4) dGDP => dGTP. ATP + dGDP <=> ADP + dGTP (R01857, EC 2.7.4.6). Catalysed by nucleoside-diphosphate kinase: ndk.
5) New starting compound: CDP => dCDP. dCDP + Thioredoxin disulfide + H2O <=> Thioredoxin + CDP (R02024, EC 1.17.4.1). Catalysed by ribonucleoside-diphosphate reductase alpha chain: nrdE; ribonucleoside-diphosphate reductase beta chain: nrdF.
6) dCDP <=> dCTP. ATP + dCDP <=> ADP + dCTP (R02326, EC 2.7.4.6). Catalysed by nucleoside-diphosphate kinase: ndk.
7) New starting compound: UDP => dUDP. Reaction R02018 (nrdE, nrdF), as in step 1 of reaction sequence 1.
8) dUDP <=> dUTP. Reaction R02331 (ndk), as in step 2 of reaction sequence 1.

Reaction sequence 4
1) L-Glutamine => Carbamoyl phosphate. 2 ATP + L-Glutamine + HCO3- + H2O <=> 2 ADP + Orthophosphate + L-Glutamate + Carbamoyl phosphate (R00575, EC 6.3.5.5). Catalysed by carbamoyl-phosphate synthase large subunit: carB (ABCW42_10445); carbamoyl-phosphate synthase small subunit: carA (ABCW42_10440).
2) Carbamoyl phosphate => N-Carbamoyl-L-aspartate. Carbamoyl phosphate + L-Aspartate <=> Orthophosphate + N-Carbamoyl-L-aspartate (R01397, EC 2.1.3.2). Catalysed by aspartate carbamoyltransferase catalytic subunit: ABCW42_10425.
3) N-Carbamoyl-L-aspartate <=> (S)-Dihydroorotate. (S)-Dihydroorotate + H2O <=> N-Carbamoyl-L-aspartate (R01993, EC 3.5.2.3). Catalysed by dihydroorotase: ABCW42_10430.
4) (S)-Dihydroorotate <=> Orotate. (S)-Dihydroorotate + Quinone <=> Orotate + Hydroquinone (R01868, EC 1.3.5.2). Catalysed by dihydroorotate dehydrogenase: ABCW42_11260.
5) Orotate + 5-Phospho-alpha-D-ribose 1-diphosphate <=> Orotidine 5'-phosphate. Orotidine 5'-phosphate + Diphosphate <=> Orotate + 5-Phospho-alpha-D-ribose 1-diphosphate (R01870, EC 2.4.2.10). Catalysed by orotate phosphoribosyltransferase: pyrE (ABCW42_01615).
6) Orotidine 5'-phosphate => UMP. Orotidine 5'-phosphate <=> UMP + CO2 (R00965, EC 4.1.1.23). Catalysed by orotidine-5'-phosphate decarboxylase: pyrF (ABCW42_10450).

Reaction sequence 5 (genes listed for only part of it)
1) Uracil <=> 5,6-Dihydrouracil. Reaction R00978 or R00977. No gene is listed for this step.
2) 5,6-Dihydrouracil <=> 3-Ureidopropionate. 5,6-Dihydrouracil + H2O <=> 3-Ureidopropionate (R02269, EC 3.5.2.2). Catalysed by dihydropyrimidinase: ABCW42_19815, ABCW42_20140.
3) 3-Ureidopropionate => beta-Alanine. 3-Ureidopropionate + H2O <=> beta-Alanine + CO2 + Ammonia (R00905, EC 3.5.1.6). Catalysed by beta-ureidopropionase / N-carbamoyl-L-amino-acid hydrolase: ABCW42_19045.
4) New starting compound: Thymine <=> (R)-5,6-Dihydrothymine. Reaction R01415 or R11026. No gene is listed for this step.
5) (R)-5,6-Dihydrothymine <=> (R)-3-Ureidoisobutyrate. (R)-5,6-Dihydrothymine + H2O <=> (R)-3-Ureidoisobutyrate (R03055, EC 3.5.2.2). Catalysed by dihydropyrimidinase: ABCW42_19815, ABCW42_20140.
6) (R)-3-Ureidoisobutyrate => (R)-3-Amino-2-methylpropanoate. (R)-3-Ureidoisobutyrate + H2O <=> (R)-3-Amino-2-methylpropanoate + CO2 + Ammonia (R04666, EC 3.5.1.6). Catalysed by beta-ureidopropionase / N-carbamoyl-L-amino-acid hydrolase: ABCW42_19045.

Further reactions
* 3-Oxopropanoate => 3-Hydroxypropanoate. 3-Hydroxypropanoate + NADP+ <=> 3-Oxopropanoate + NADPH + H+ (R09289, EC 1.1.1.-). Catalysed by 3-hydroxypropanoate dehydrogenase: ABCW42_00275.
* Uracil => UMP. UMP + Diphosphate <=> Uracil + 5-Phospho-alpha-D-ribose 1-diphosphate (R00966, EC 2.4.2.9). Catalysed by uracil phosphoribosyltransferase: upp (ABCW42_02660); pyrimidine operon attenuation protein / uracil phosphoribosyltransferase: pyrR (ABCW42_10420).
* UMP => Uridine. UMP + H2O <=> Uridine + Orthophosphate (R00963, EC 3.1.3.5). Catalysed by 5'-nucleotidase: ABCW42_01630.
* Uridine => Uracil. Uridine + H2O <=> Uracil + D-Ribose (R01080, EC 3.2.2.3). Catalysed by inosine/uridine nucleosidase: ABCW42_18380.
* dUMP => dUDP. ATP + dUMP <=> ADP + dUDP (R02098, EC 2.7.4.9). Catalysed by dTMP kinase: tmk.
* dUMP => Deoxyuridine. dUMP + H2O <=> Deoxyuridine + Orthophosphate (R02102, EC 3.1.3.5). Catalysed by 5'-nucleotidase: ABCW42_01630.
* Deoxyuridine => dUMP. ATP + Deoxyuridine <=> ADP + dUMP (R02099, EC 2.7.1.21). Catalysed by thymidine kinase: ABCW42_08300.
* Deoxyuridine <=> Uracil. Deoxyuridine + Orthophosphate <=> Uracil + 2-Deoxy-D-ribose 1-phosphate (R02484, EC 2.4.2.4). Catalysed by thymidine phosphorylase: ABCW42_05925.
* dTMP => Thymidine. dTMP + H2O <=> Thymidine + Orthophosphate (R01569, EC 3.1.3.5). Catalysed by 5'-nucleotidase: ABCW42_01630.
* Thymidine => dTMP. ATP + Thymidine <=> ADP + dTMP (R01567, EC 2.7.1.21). Catalysed by thymidine kinase: ABCW42_08300.
* Thymidine <=> Thymine + 2-Deoxy-D-ribose 1-phosphate. Thymidine + Orthophosphate <=> Thymine + 2-Deoxy-D-ribose 1-phosphate (R01570, EC 2.4.2.4). Catalysed by thymidine phosphorylase: ABCW42_05925.
* dTTP => dTMP. dTTP + H2O <=> dTMP + Diphosphate (R11323, EC 3.6.1.9, 3.6.1.-). Catalysed by nucleoside triphosphate diphosphatase: ABCW42_05945; nucleoside triphosphate pyrophosphatase: ABCW42_06510.
* UTP => UMP. UTP + H2O <=> UMP + Diphosphate (R00662, EC 3.6.1.9, 3.6.1.-). Catalysed by nucleoside triphosphate diphosphatase: ABCW42_05945; nucleoside triphosphate pyrophosphatase: ABCW42_06510.
* CTP => CMP. CTP + H2O <=> CMP + Diphosphate (R00515, EC 3.6.1.9, 3.6.1.-). Catalysed by nucleoside triphosphate diphosphatase: ABCW42_05945; nucleoside triphosphate pyrophosphatase: ABCW42_06510.
* CMP => Cytidine. CMP + H2O <=> Cytidine + Orthophosphate (R00511, EC 3.1.3.5). Catalysed by 5'-nucleotidase: ABCW42_01630.
* CMP <=> CDP. ATP + CMP <=> ADP + CDP (R00512, EC 2.7.4.25). Catalysed by CMP/dCMP kinase: cmk (ABCW42_07730).
* dCMP => Deoxycytidine. dCMP + H2O <=> Deoxycytidine + Orthophosphate (R01664, EC 3.1.3.5). Catalysed by 5'-nucleotidase: ABCW42_01630.
* dCMP <=> dCDP. ATP + dCMP <=> ADP + dCDP (R01665, EC 2.7.4.25). Catalysed by CMP/dCMP kinase: cmk.
* 2'-Deoxy-5-hydroxymethylcytidine-5'-diphosphate => 2'-Deoxy-5-hydroxymethylcytidine-5'-triphosphate. 2'-Deoxy-5-hydroxymethylcytidine-5'-diphosphate + ATP <=> 2'-Deoxy-5-hydroxymethylcytidine-5'-triphosphate + ADP (R00139, EC 2.7.4.6). Catalysed by nucleoside-diphosphate kinase: ndk.
* Deoxycytidine => Deoxyuridine. Deoxycytidine + H2O <=> Deoxyuridine + Ammonia (R02485, EC 3.5.4.5). Catalysed by cytidine deaminase: ABCW42_04025, ABCW42_05920.
* dCTP => dUTP. dCTP + H2O <=> dUTP + Ammonia (R02325, EC 3.5.4.13). Catalysed by dCTP deaminase: dcd (ABCW42_18675).
* Cytidine => Uridine. Cytidine + H2O <=> Uridine + Ammonia (R01878, EC 3.5.4.5). Catalysed by cytidine deaminase: ABCW42_04025, ABCW42_05920.

This pathway is Pyrimidine metabolism - Arthrobacter sp. NyZ413.
KEGG pathway artn00240
Class: Metabolism > Nucleotide metabolism

Modules complete in this genome
* Pyrimidine ribonucleotide biosynthesis, UMP => UDP/UTP,CDP/CTP (M00052)
* Deoxyribonucleotide biosynthesis, ADP/GDP/CDP/UDP => dATP/dGTP/dCTP/dUTP (M00053)
* Pyrimidine deoxyribonucleotide biosynthesis, UDP => dTTP (M00938)
